One subsystem of Lactobacillus plantarum strain FlyG10.1.5 (Tjmoutinho/Lactobacillus), a genome-scale metabolic model of Lactiplantibacillus plantarum: 14 reactions and 21 genes.
The model file names no subsystems; reactions are grouped by the subsystem or pathway that their identifiers have in BiGG, VMH, KEGG or MetaCyc, so a group may be only a fragment of its pathway.

reaction | equation | compartment | EC | gene rule | PMID
Succinate-semialdehyde:NADP+ oxidoreductase | H2O + NADP + 4-Oxobutanoate -> NADPH + Succinate + 2 H+ | cytosol | 1.2.1.16, 1.2.1.79 | 1590_._607_._peg_._787 | -
N-Acetyl-L-aspartate amidohydrolase | H2O + N-Acetyl-L-aspartate <-> Acetate + L-Aspartate | cytosol | 3.5.1.15 | 1590_._607_._peg_._2017 | -
L-aspartate:L-glutamine amido-ligase (AMP-forming) | H2O + ATP + L-Aspartate + L-Glutamine -> PPi + AMP + L-Glutamate + 2 H+ + L-Asparagine | cytosol | 6.3.5.4 | 1590_._607_._peg_._3071 or 1590_._607_._peg_._781 | -
L-Glutamate:ammonia ligase (ADP-forming) | ATP + NH3 + L-Glutamate -> ADP + Phosphate + L-Glutamine + H+ | cytosol | 6.3.1.2 | 1590_._607_._peg_._1657 or 1590_._607_._peg_._1658 | -
L-Glutamate:NADP+ oxidoreductase (deaminating) | H2O + NADP + L-Glutamate <-> NADPH + NH3 + 2-Oxoglutarate + H+ | cytosol | 1.4.1.3, 1.4.1.4 | 1590_._607_._peg_._3336 | -
L-Aspartate:2-oxoglutarate aminotransferase | 2-Oxoglutarate + L-Aspartate <-> L-Glutamate + Oxaloacetate | cytosol | 2.6.1.1 | 1590_._607_._peg_._1507 or 1590_._607_._peg_._1972 or 1590_._607_._peg_._2813 or 1590_._607_._peg_._2814 or 1590_._607_._peg_._2969 or 1590_._607_._peg_._421 or 1590_._607_._peg_._423 | -
L-glutamate 1-carboxy-lyase (4-aminobutanoate-forming) | L-Glutamate + H+ -> CO2 + GABA | cytosol | 4.1.1.15 | 1590_._607_._peg_._2100 | -
L-Asparagine amidohydrolase | H2O + L-Asparagine -> NH3 + L-Aspartate | cytosol | 3.5.1.1, 3.5.1.38 | 1590_._607_._peg_._2860 | -
L-Aspartate:ammonia ligase (AMP-forming) | ATP + NH3 + L-Aspartate -> PPi + AMP + 2 H+ + L-Asparagine | cytosol | 6.3.1.1, 6.3.5.4 | 1590_._607_._peg_._3050 | -
L-Citrulline:L-aspartate ligase (AMP-forming) | ATP + L-Aspartate + Citrulline <-> PPi + AMP + 2 H+ + L-Argininosuccinate | cytosol | 6.3.4.5 | 1590_._607_._peg_._575 | -
2-(Nomega-L-arginino)succinate arginine-lyase (fumarate-forming) | L-Argininosuccinate <-> L-Arginine + Fumarate | cytosol | 4.3.2.1 | 1590_._607_._peg_._574 | -
L-Aspartate ammonia-lyase | L-Aspartate <-> NH3 + Fumarate | cytosol | 3.5.1.38, 4.3.1.1 | 1590_._607_._peg_._2262 | -
Succinate-semialdehyde:NAD+ oxidoreductase | H2O + NAD + 4-Oxobutanoate -> NADH + Succinate + 2 H+ | cytosol | 1.2.1.16, 1.2.1.24 | 1590_._607_._peg_._787 | -
Carbon-dioxide:ammonia ligase (ADP-forming,carbamate-phosphorylating) | H2O + 2 ATP + CO2 + NH3 <-> 2 ADP + Phosphate + 3 H+ + Carbamoylphosphate | cytosol | 6.3.4.16, 6.3.4.16- | 1590_._607_._peg_._1931 | -

Genes: 1590_._607_._peg_._787, 1590_._607_._peg_._3071, 1590_._607_._peg_._781, 1590_._607_._peg_._574, 1590_._607_._peg_._2017, 1590_._607_._peg_._3050, 1590_._607_._peg_._1657, 1590_._607_._peg_._1658, 1590_._607_._peg_._1931, 1590_._607_._peg_._3336, 1590_._607_._peg_._1507, 1590_._607_._peg_._1972, 1590_._607_._peg_._2813, 1590_._607_._peg_._2814, 1590_._607_._peg_._2969, 1590_._607_._peg_._421, 1590_._607_._peg_._423, 1590_._607_._peg_._2100, 1590_._607_._peg_._575, 1590_._607_._peg_._2860, 1590_._607_._peg_._2262

Subsystem: Alanine, aspartate and glutamate metabolism